purine ribonucleosides degradation in Pseudomonas putida KT2440
Subsystem of Generated from BioCyc Pathway/Genome Database (SystemsBioinformatics/pub-data), a genome-scale metabolic model of Pseudomonas putida KT2440. It holds 4 reactions.

reaction | equation | compartment | EC | gene rule | PMID
PPENTOMUT-RXN-RIBOSE-1P//CPD-15895.21. | alpha-D-ribose-1-phosphate => aldehydo-D-ribose 5-phosphate | CCO-CYTOSOL | 5.4.2.7 | - | -
PPENTOMUT-RXN-RIBOSE-1P//CPD-16551.21. | alpha-D-ribose-1-phosphate => beta-D-ribose 5-phosphate | CCO-CYTOSOL | 5.4.2.7 | - | -
PPENTOMUT-RXN-RIBOSE-1P//CPD-15318.21. | alpha-D-ribose-1-phosphate => alpha-D-ribose 5-phosphate | CCO-CYTOSOL | 5.4.2.7 | - | -
PPENTOMUT-RXN: D-Ribose 1,5-phosphomutase | alpha-D-ribose-1-phosphate => D-ribose 5-phosphate | CCO-CYTOSOL | 5.4.2.7 | - | -